One subsystem of AGORA 1.03 Clostridium sticklandii DSM 519, a genome-scale metabolic model of Clostridium sticklandii DSM 519: 15 reactions and 12 genes.

1. Deoxyribokinase, EC 2.7.1.15
   ATP + 2-deoxy-D-ribose -> 2-deoxy-D-ribose 5-phosphate(2-) + ADP + proton  (cytosol)
   Genes: g.1828.peg.1912

2. 2-Deoxy-D-ribose-5-phosphate acetaldehyde-lyase
   2-deoxy-D-ribose 5-phosphate(2-) <-> acetaldehyde + Glyceraldehyde 3-phosphate  (cytosol)
   Genes: g.1828.peg.78

3. Transaldolase, EC 2.2.1.2
   Glyceraldehyde 3-phosphate + Sedoheptulose 7-phosphate <-> D-Erythrose 4-phosphate + D-Fructose 6-phosphate  (cytosol)
   Genes: 499177.3.peg.459

4. Sedoheptulose 1,7-bisphosphate D-glyceraldehyde-3-phosphate-lyase, EC 4.1.2, 4.1.2.13
   Sedoheptulose 1,7-bisphosphate <-> Dihydroxyacetone phosphate + D-Erythrose 4-phosphate  (cytosol)
   Genes: g.1828.peg.774

5. Transketolase, EC 2.2.1.1
   D-Erythrose 4-phosphate + D-xylulose 5-phosphate(2-) <-> D-Fructose 6-phosphate + Glyceraldehyde 3-phosphate  (cytosol)
   Genes: 499177.3.peg.1755

6. Transketolase, EC 2.2.1.1
   alpha-D-Ribose 5-phosphate + D-xylulose 5-phosphate(2-) <-> Glyceraldehyde 3-phosphate + Sedoheptulose 7-phosphate  (cytosol)
   Genes: 499177.3.peg.1755

7. ATPSedoheptulose 7-phosphate 1-phosphotransferase, EC 2.7.1, 2.7.1.11
   ATP + Sedoheptulose 7-phosphate -> ADP + proton + Sedoheptulose 1,7-bisphosphate  (cytosol)
   Genes: g.1828.peg.398

8. 2-Deoxy-D-Ribose 1-Phosphate 1, 5-Phosphomutase Ec:5.4.2.7
   2-Deoxy-D-ribose 1-phosphate <-> 2-deoxy-D-ribose 5-phosphate(2-)  (cytosol)
   Genes: g.1828.peg.105

9. Phosphopentomutase, EC 5.4.2, 5.4.2.2, 5.4.2.7
   alpha-D-Ribose 1-phosphate <-> alpha-D-Ribose 5-phosphate  (cytosol)
   Genes: g.1828.peg.105

10. Phosphoribosylpyrophosphate Synthetase, EC 2.7.6.1
   ATP + alpha-D-Ribose 5-phosphate <-> AMP + proton + 5-Phospho-alpha-D-ribose 1-diphosphate  (cytosol)
   Genes: g.1828.peg.1098

11. Ribose-5-Phosphate Isomerase, EC 5.3.1.6
   alpha-D-Ribose 5-phosphate <-> D-ribulose 5-phosphate(2-)  (cytosol)
   Genes: 499177.3.peg.2117

12. Ribulose 5-Phosphate 3-Epimerase, EC 5.1.3.1
   D-ribulose 5-phosphate(2-) <-> D-xylulose 5-phosphate(2-)  (cytosol)
   Genes: g.1828.peg.248

13. Ribokinase, EC 2.7.1.15
   ATP + D-ribose -> ADP + proton + alpha-D-Ribose 5-phosphate  (cytosol)
   Genes: g.1828.peg.1912

14. D-Ribulokinase
   ATP + D-ribulose -> ADP + proton + D-ribulose 5-phosphate(2-)  (cytosol)
   Genes: g.1828.peg.1701

15. Xylulokinase, EC 2.7.1.17
   ATP + D-xylulose -> ADP + proton + D-xylulose 5-phosphate(2-)  (cytosol)
   Genes: g.1828.peg.2549

Genes: g.1828.peg.1912, g.1828.peg.78, g.1828.peg.774, g.1828.peg.398, g.1828.peg.105, g.1828.peg.1098, g.1828.peg.1701, g.1828.peg.248, 499177.3.peg.2117, 499177.3.peg.459, 499177.3.peg.1755, g.1828.peg.2549

Subsystem: Pentose phosphate pathway